AGORA2 Yersinia enterocolitica NFO: Glycerophospholipid metabolism (part 2 of 2)
Organism: Yersinia enterocolitica NFO
202 reactions and 75 genes.

104. isotetradecanoyl-glycerol-3-phosphate O-acyltransferase (G3PATI14), EC 2.3.1.15
   Glycerol 3-phosphate + H+ + fa1coa,Iso-C14:0 CoA Isotetradecanoyl-CoA → 1-isotetradecanoyl-sn-glycerol 3-phosphate (12-methyl-tridecanoyl, iso-C14) + CoA  (cytosol)
   Genes: (WP_005160822.1 or NFO_RS08060) or (NFO_RS05885 and NFO_RS01625)

105. isotetradecanoyl-1-acylglycerol-3-phosphate O-acyltransferase (ACOAAGPATI14), EC 2.3.1.51
   1-isotetradecanoyl-sn-glycerol 3-phosphate (12-methyl-tridecanoyl, iso-C14) + fa1coa,Iso-C14:0 CoA Isotetradecanoyl-CoA → CoA + H+ + 1,2-diisotetradecanoyl-sn-glycerol 3-phosphate (12-methyl-tridecanoyl, iso-C14)  (cytosol)
   Genes: WP_019079110.1 or NFO_RS01505 or WP_019082086.1

106. isotetradecanoyl-phosphatidate cytidylyltransferase (DASYNI14), EC 2.7.7.41
   CTP + H+ + 1,2-diisotetradecanoyl-sn-glycerol 3-phosphate (12-methyl-tridecanoyl, iso-C14) → CDP-1,2-diisotetradecanoylglycerol (12-methyl-tridecanoyl, iso-C14) + Diphosphate  (cytosol)
   Genes: WP_019078904.1 or NFO_RS00140

107. isotetradecanoyl-CDPdiacylglycerolsn-glycerol-3-phosphate 3-phosphatidyltransferase (PGSAI14), EC 2.7.8.5
   CDP-1,2-diisotetradecanoylglycerol (12-methyl-tridecanoyl, iso-C14) + Glycerol 3-phosphate → CMP + H+ + Phosphatidylglycerophosphate (12-methyltridecanoyl, iso-C14)  (cytosol)
   Genes: WP_019080796.1 or NFO_RS12795

108. isotetradecanoyl-Phosphatidylglycerophosphate phosphohydrolase (PGPPI14), EC 3.1.3.27
   H2O + Phosphatidylglycerophosphate (12-methyltridecanoyl, iso-C14) → Phosphatidylglycerol (12-methyltridecanoyl, iso-C14) + phosphate  (cytosol)
   Genes: (WP_019081315.1 or NFO_RS16380) or (WP_026017844.1 or NFO_RS03865)

109. isotetradecanoyl-CDPdiacylglycerol-serine O-phosphatidyltransferase (PSSAI14), EC 2.7.8.8
   CDP-1,2-diisotetradecanoylglycerol (12-methyl-tridecanoyl, iso-C14) + L-serine → CMP + H+ + Phosphatidylserine (12-methyl-tridecanoyl, iso-C14)  (cytosol)
   Genes: NFO_RS16885

110. isotetradecanoyl-phosphatidylserine decarboxylase (PSDI14), EC 4.1.1.65
   H+ + Phosphatidylserine (12-methyl-tridecanoyl, iso-C14) → CO2 + Phosphatidylethanolamine (12-methyl-tridecanoyl, iso-C14)  (cytosol)
   Genes: NFO_RS12305

111. isopentadecanoyl-glycerol-3-phosphate O-acyltransferase (G3PATI15), EC 2.3.1.15
   Glycerol 3-phosphate + H+ + fa3coa,Iso-C15:0 CoA Isopentadecanoyl-CoA → 1-isopentadecanoyl-sn-glycerol 3-phosphate (13-methyl-tetradecanoyl, iso-C15) + CoA  (cytosol)
   Genes: (WP_005160822.1 or NFO_RS08060) or (NFO_RS05885 and NFO_RS01625)

112. isopentadecanoyl-1-acylglycerol-3-phosphate O-acyltransferase (ACOAAGPATI15), EC 2.3.1.51
   1-isopentadecanoyl-sn-glycerol 3-phosphate (13-methyl-tetradecanoyl, iso-C15) + fa3coa,Iso-C15:0 CoA Isopentadecanoyl-CoA → CoA + H+ + 1,2-diisopentadecanoyl-sn-glycerol 3-phosphate (13-methyl-tetradecanoyl, iso-C15)  (cytosol)
   Genes: NFO_RS01505 or WP_019082086.1 or WP_019079110.1

113. isopentadecanoyl-phosphatidate cytidylyltransferase (DASYNI15), EC 2.7.7.41
   CTP + H+ + 1,2-diisopentadecanoyl-sn-glycerol 3-phosphate (13-methyl-tetradecanoyl, iso-C15) → CDP-1,2-diisopentadecanoylglycerol (13-methyl-tetradecanoyl, iso-C15) + Diphosphate  (cytosol)
   Genes: WP_019078904.1 or NFO_RS00140

114. isopentadecanoyl-CDPdiacylglycerolsn-glycerol-3-phosphate 3-phosphatidyltransferase (PGSAI15), EC 2.7.8.5
   CDP-1,2-diisopentadecanoylglycerol (13-methyl-tetradecanoyl, iso-C15) + Glycerol 3-phosphate → CMP + H+ + Phosphatidylglycerophosphate (13-methyltetradecanoyl, iso-C15)  (cytosol)
   Genes: WP_019080796.1 or NFO_RS12795

115. isopentadecanoyl-Phosphatidylglycerophosphate phosphohydrolase (PGPPI15), EC 3.1.3.27
   H2O + Phosphatidylglycerophosphate (13-methyltetradecanoyl, iso-C15) → Phosphatidylglycerol (13-methyltetradecanoyl, iso-C15) + phosphate  (cytosol)
   Genes: (WP_019081315.1 or NFO_RS16380) or (NFO_RS03865 or WP_026017844.1)

116. isopentadecanoyl-CDPdiacylglycerol-serine O-phosphatidyltransferase (PSSAI15), EC 2.7.8.8
   CDP-1,2-diisopentadecanoylglycerol (13-methyl-tetradecanoyl, iso-C15) + L-serine → CMP + H+ + Phosphatidylserine (13-methyl-tetradecanoyl, iso-C15)  (cytosol)
   Genes: NFO_RS16885

117. isopentadecanoyl-phosphatidylserine decarboxylase (PSDI15), EC 4.1.1.65
   H+ + Phosphatidylserine (13-methyl-tetradecanoyl, iso-C15) → CO2 + Phosphatidylethanolamine (13-methyl-tetradecanoyl, iso-C15)  (cytosol)
   Genes: NFO_RS12305

118. isohexadecanoyl-glycerol-3-phosphate O-acyltransferase (G3PATI16), EC 2.3.1.15
   Glycerol 3-phosphate + H+ + fa6coa,Iso-C16:0 CoA Isohexadecanoyl-CoA → 1-isohexadecanoyl-sn-glycerol 3-phosphate (14-methyl-pentadecanoyl, iso-C16) + CoA  (cytosol)
   Genes: (NFO_RS08060 or WP_005160822.1) or (NFO_RS05885 and NFO_RS01625)

119. isohexadecanoyl-1-acylglycerol-3-phosphate O-acyltransferase (ACOAAGPATI16), EC 2.3.1.51
   1-isohexadecanoyl-sn-glycerol 3-phosphate (14-methyl-pentadecanoyl, iso-C16) + fa6coa,Iso-C16:0 CoA Isohexadecanoyl-CoA → CoA + H+ + 1,2-diisohexadecanoyl-sn-glycerol 3-phosphate (14-methyl-pentadecanoyl, iso-C16)  (cytosol)
   Genes: WP_019079110.1 or WP_019082086.1 or NFO_RS01505

120. isohexadecanoyl-phosphatidate cytidylyltransferase (DASYNI16), EC 2.7.7.41
   CTP + H+ + 1,2-diisohexadecanoyl-sn-glycerol 3-phosphate (14-methyl-pentadecanoyl, iso-C16) → CDP-1,2-diisohexadecanoylglycerol (14-methyl-pentadecanoyl, iso-C16) + Diphosphate  (cytosol)
   Genes: WP_019078904.1 or NFO_RS00140

121. isohexadecanoyl-CDPdiacylglycerolsn-glycerol-3-phosphate 3-phosphatidyltransferase (PGSAI16), EC 2.7.8.5
   CDP-1,2-diisohexadecanoylglycerol (14-methyl-pentadecanoyl, iso-C16) + Glycerol 3-phosphate → CMP + H+ + Phosphatidylglycerophosphate (14-methylpentadecanoyl, iso-C16)  (cytosol)
   Genes: WP_019080796.1 or NFO_RS12795

122. isohexadecanoyl-Phosphatidylglycerophosphate phosphohydrolase (PGPPI16), EC 3.1.3.27
   H2O + Phosphatidylglycerophosphate (14-methylpentadecanoyl, iso-C16) → Phosphatidylglycerol (14-methylpentadecanoyl, iso-C16) + phosphate  (cytosol)
   Genes: (WP_019081315.1 or NFO_RS16380) or (NFO_RS03865 or WP_026017844.1)

123. isohexadecanoyl-CDPdiacylglycerol-serine O-phosphatidyltransferase (PSSAI16), EC 2.7.8.8
   CDP-1,2-diisohexadecanoylglycerol (14-methyl-pentadecanoyl, iso-C16) + L-serine → CMP + H+ + Phosphatidylserine (14-methyl-pentadecanoyl, iso-C16)  (cytosol)
   Genes: NFO_RS16885

124. isohexadecanoyl-phosphatidylserine decarboxylase (PSDI16), EC 4.1.1.65
   H+ + Phosphatidylserine (14-methyl-pentadecanoyl, iso-C16) → CO2 + Phosphatidylethanolamine (14-methyl-pentadecanoyl, iso-C16)  (cytosol)
   Genes: NFO_RS12305

125. isoheptadecanoyl-glycerol-3-phosphate O-acyltransferase (G3PATI17), EC 2.3.1.15
   Glycerol 3-phosphate + fa11coa, Iso-C17:0 CoA Isoheptadecanoyl-CoA → 1-isoheptadecanoyl-sn-glycerol 3-phosphate (15-methyl-hexadecanoyl, iso-C17) + CoA  (cytosol)
   Genes: (NFO_RS08060 or WP_005160822.1) or (NFO_RS01625 and NFO_RS05885)

126. isoheptadecanoyl-1-acylglycerol-3-phosphate O-acyltransferase (ACOAAGPATI17), EC 2.3.1.51
   1-isoheptadecanoyl-sn-glycerol 3-phosphate (15-methyl-hexadecanoyl, iso-C17) + fa11coa, Iso-C17:0 CoA Isoheptadecanoyl-CoA → CoA + 1,2-diisoheptadecanoyl-sn-glycerol 3-phosphate (15-methyl-hexadecanoyl, iso-C17)  (cytosol)
   Genes: NFO_RS01505 or WP_019082086.1 or WP_019079110.1

127. isoheptadecanoyl-phosphatidate cytidylyltransferase (DASYNI17), EC 2.7.7.41
   CTP + H+ + 1,2-diisoheptadecanoyl-sn-glycerol 3-phosphate (15-methyl-hexadecanoyl, iso-C17) → CDP-1,2-diisoheptadecanoylglycerol (15-methyl-hexadecanoyl, iso-C17) + Diphosphate  (cytosol)
   Genes: WP_019078904.1 or NFO_RS00140

128. isoheptadecanoyl-CDPdiacylglycerolsn-glycerol-3-phosphate 3-phosphatidyltransferase (PGSAI17), EC 2.7.8.5
   CDP-1,2-diisoheptadecanoylglycerol (15-methyl-hexadecanoyl, iso-C17) + Glycerol 3-phosphate → CMP + H+ + Phosphatidylglycerophosphate (15-methyl-hexadecanoyl, iso-C17)  (cytosol)
   Genes: NFO_RS12795 or WP_019080796.1

129. isoheptadecanoyl-Phosphatidylglycerophosphate phosphohydrolase (PGPPI17), EC 3.1.3.27
   H2O + Phosphatidylglycerophosphate (15-methyl-hexadecanoyl, iso-C17) → Phosphatidylglycerol (15-methyl-hexadecanoyl, iso-C17) + phosphate  (cytosol)
   Genes: (WP_019081315.1 or NFO_RS16380) or (NFO_RS03865 or WP_026017844.1)

130. isoheptadecanoyl-CDPdiacylglycerol-serine O-phosphatidyltransferase (PSSAI17), EC 2.7.8.8
   CDP-1,2-diisoheptadecanoylglycerol (15-methyl-hexadecanoyl, iso-C17) + L-serine → CMP + H+ + Phosphatidylserine (15-methyl-hexadecanoyl, iso-C17)  (cytosol)
   Genes: NFO_RS16885

131. isoheptadecanoyl-phosphatidylserine decarboxylase (PSDI17), EC 4.1.1.65
   H+ + Phosphatidylserine (15-methyl-hexadecanoyl, iso-C17) → CO2 + Phosphatidylethanolamine (15-methyl-hexadecanoyl, iso-C17)  (cytosol)
   Genes: NFO_RS12305

132. Glycerol-3-Phosphate Dehydrogenase (NAD) (G3PD1), EC 1.1.1.94
   Glycerol 3-phosphate + NAD+ ⇌ Dihydroxyacetone phosphate + H+ + NADH  (cytosol)
   Genes: NFO_RS09385 or NFO_RS09385

133. Alkaline Phosphatase (ALKP), EC 3.1.3.1
   Dihydroxyacetone phosphate + H2O → glycerone + phosphate  (cytosol)
   Genes: (WP_019079399.1 or NFO_RS03345) or WP_019081461.1

134. Acyl-CoA:glycerone-phosphate O-acyltransferase (GPOAT)
   Acyl coenzyme A + Dihydroxyacetone phosphate ⇌ 1-acylglycerone 3-phosphate(2-) + CoA + H+  (cytosol)
   Genes: NFO_RS08160 or WP_019080132.1

135. glycerol-3-phosphate dehydrogenase (NADP) (G3PD2), EC 1.1.1.94
   Glycerol 3-phosphate + NADP+ → Dihydroxyacetone phosphate + H+ + NADPH  (cytosol)
   Genes: NFO_RS09385 or NFO_RS09385

136. glycerol-3-phosphate dehydrogenase (ubiquinone-8) (G3PD5), EC 1.1.99.5
   Glycerol 3-phosphate + Ubiquinone-8 → Dihydroxyacetone phosphate + Ubiquinol-8  (cytosol)
   Genes: WP_019081559.1

137. glycerol-3-phosphate dehydrogenase (menaquinone-8) (G3PD6), EC 1.1.99.5
   Glycerol 3-phosphate + Menaquinone 8 → Dihydroxyacetone phosphate + Menaquinol 8  (cytosol)
   Genes: NFO_RS18215 or ((NFO_RS08465 or WP_019080180.1) and NFO_RS08470)

138. glycerol-3-phosphate dehydrogenase (demethylmenaquinone-8) (G3PD7), EC 1.1.99.5
   2-Demethylmenaquinone 8 + Glycerol 3-phosphate → 2-Demethylmenaquinol 8 + Dihydroxyacetone phosphate  (cytosol)
   Genes: NFO_RS18215 or (NFO_RS08470 and (WP_019080180.1 or NFO_RS08465))

139. glycerol 3 phosphate dehydrogenase FAD irreversible (G3PD8i)
   FAD + Glycerol 3-phosphate → Dihydroxyacetone phosphate + FADH2  (cytosol)
   Genes: (WP_019080180.1 or NFO_RS08465) or NFO_RS18215 or NFO_RS08470 or WP_019081559.1

140. Phosphatidylserine syntase (n-C14:0) (PSSA140), EC 2.7.8.8
   CDP-1,2-ditetradecanoylglycerol + L-serine → CMP + H+ + phosphatidylserine (ditetradecanoyl, n-C14:0)  (cytosol)
   Genes: NFO_RS16885

141. Phosphatidylserine decarboxylase (n-C14:0) (PSD140), EC 4.1.1.65
   H+ + phosphatidylserine (ditetradecanoyl, n-C14:0) → CO2 + phosphatidylethanolamine (ditetradecanoyl, n-C14:0)  (cytosol)
   Genes: NFO_RS12305

142. N-Acyl-L-amino-acid amidohydrolase (ALAAH)
   N-Acyl-L-amino acid + H2O ⇌ R total + H+ + L-2-Amino acid  (cytosol)
   Genes: WP_019081769.1

143. diacylglycerol kinase (n-C12:0) (DAGK120), EC 2.7.1.107
   1,2-Diacyl-sn-glycerol (didodecanoyl, n-C12:0) + ATP → ADP + H+ + 1,2-didodecanoyl-sn-glycerol 3-phosphate  (cytosol)
   Genes: NFO_RS08055 or WP_019080115.1

144. diacylglycerol kinase (n-C14:0) (DAGK140), EC 2.7.1.107
   1,2-Diacyl-sn-glycerol (ditetradecanoyl, n-C14:0) + ATP → ADP + H+ + 1,2-ditetradecanoyl-sn-glycerol 3-phosphate  (cytosol)
   Genes: NFO_RS08055 or WP_019080115.1

145. diacylglycerol kinase (n-C14:1) (DAGK141), EC 2.7.1.107
   1,2-Diacyl-sn-glycerol (ditetradec-7-enoyl, n-C14:1) + ATP → ADP + H+ + 1,2-ditetradec-7-enoyl-sn-glycerol 3-phosphate  (cytosol)
   Genes: NFO_RS08055 or WP_019080115.1

146. diacylglycerol kinase (n-C16:0) (DAGK160), EC 2.7.1.107
   1,2-Diacyl-sn-glycerol (dihexadecanoyl, n-C16:0) + ATP → ADP + H+ + 1,2-dihexadecanoyl-sn-glycerol 3-phosphate  (cytosol)
   Genes: NFO_RS08055 or WP_019080115.1

147. diacylglycerol kinase (n-C16:1) (DAGK161), EC 2.7.1.107
   1,2-Diacyl-sn-glycerol (dihexadec-9-enoyl, n-C16:1) + ATP → ADP + H+ + 1,2-dihexadec-9-enoyl-sn-glycerol 3-phosphate  (cytosol)
   Genes: WP_019080115.1 or NFO_RS08055

148. diacylglycerol kinase (n-C18:0) (DAGK180), EC 2.7.1.107
   1,2-Diacyl-sn-glycerol (dioctadecanoyl, n-C18:0) + ATP → ADP + H+ + 1,2-dioctadecanoyl-sn-glycerol 3-phosphate  (cytosol)
   Genes: WP_019080115.1 or NFO_RS08055

149. diacylglycerol kinase (n-C18:1) (DAGK181), EC 2.7.1.107
   1,2-Diacyl-sn-glycerol (dioctadec-11-enoyl, n-C18:1) + ATP → ADP + H+ + 1,2-dioctadec-11-enoyl-sn-glycerol 3-phosphate  (cytosol)
   Genes: WP_019080115.1 or NFO_RS08055

150. Ethanolamine-Phosphate Cytidylyltransferase (EPCTX), EC 2.7.7.14
   (2-Aminoethyl)phosphonate + CTP + H+ → CMP-2-aminoethylphosphonate + Diphosphate  (cytosol)
   Genes: NFO_RS15545

151. Glycerophosphodiester Phosphodiesterase (Glycerophosphocholine) (GPDDA1), EC 3.1.4.2, 3.1.4.46
   sn-Glycero-3-phosphocholine + H2O → Choline + Glycerol 3-phosphate + H+  (cytosol)
   Genes: (WP_019080184.1 or NFO_RS16655 or WP_019080157.1 or NFO_RS08310 or WP_019081357.1 or NFO_RS04900 or WP_019079426.1 or WP_019079649.1) or NFO_RS08485

152. Choline dehydrogenase (NADP) (CHOLDH)
   Choline + NADP+ ⇌ betaine aldehyde + H+ + NADPH  (cytosol)
   Genes: NFO_RS07385 or NFO_RS04075 or WP_019081518.1 or NFO_RS13670

153. Phosphatidylcholine:Sterol O-Acyltransferase (HMR_0634), EC 2.3.1.43
   cholesterol + Phosphatidylcholine → lysophosphatidylcholine + cholesterol ester  (cytosol)
   Genes: WP_019081112.1 or NFO_RS14910

154. Lysolecithin 2,3-acylmutase (LPCHOL23AM)
   2-Acyl-Sn-Glycero-3-Phosphocholine ⇌ lysophosphatidylcholine  (cytosol)
   Genes: NFO_RS11975 or WP_005156280.1

155. anteisoheptadecanoyl-Diacylglycerol kinase (IAHDGK), EC 2.7.1.107
   1,2-Dianteisoheptadecanoyl-sn-glycerol + ATP → ADP + H+ + 1,2-dianteisoheptadecanoyl-sn-glycerol 3-phosphate (14-methyl-hexadecanoyl, anteiso-C17)  (cytosol)
   Genes: WP_019080115.1 or NFO_RS08055

156. anteisopentadecanoyl-Diacylglycerol kinase (IAPDGK), EC 2.7.1.107
   1,2-Dianteisopentadecanoyl-sn-glycerol + ATP → ADP + H+ + 1,2-dianteisopentadecanoyl-sn-glycerol 3-phosphate (12-methyl-tetradecanoyl, anteiso-C15)  (cytosol)
   Genes: NFO_RS08055 or WP_019080115.1

157. isoheptadecanoyl-Diacylglycerol kinase (IHDGK), EC 2.7.1.107
   1,2-Diisoheptadecanoyl-sn-glycerol + ATP → ADP + H+ + 1,2-diisoheptadecanoyl-sn-glycerol 3-phosphate (15-methyl-hexadecanoyl, iso-C17)  (cytosol)
   Genes: WP_019080115.1 or NFO_RS08055

158. isohexadecanoyl-Diacylglycerol kinase (IHXDGK), EC 2.7.1.107
   1,2-Diisohexadecanoyl-sn-glycerol + ATP → ADP + H+ + 1,2-diisohexadecanoyl-sn-glycerol 3-phosphate (14-methyl-pentadecanoyl, iso-C16)  (cytosol)
   Genes: NFO_RS08055 or WP_019080115.1

159. isopentadecanoyl-Diacylglycerol kinase (IPDGK), EC 2.7.1.107
   1,2-Diisopentadecanoyl-sn-glycerol + ATP → ADP + H+ + 1,2-diisopentadecanoyl-sn-glycerol 3-phosphate (13-methyl-tetradecanoyl, iso-C15)  (cytosol)
   Genes: NFO_RS08055 or WP_019080115.1

160. isotetradecanoyl-Diacylglycerol kinase (ITDGK), EC 2.7.1.107
   1,2-Diisotetradecanoyl-sn-glycerol + ATP → ADP + H+ + 1,2-diisotetradecanoyl-sn-glycerol 3-phosphate (12-methyl-tridecanoyl, iso-C14)  (cytosol)
   Genes: NFO_RS08055 or WP_019080115.1

161. Lysophospholipase L1 (2-acylglycerophosphoethanolamine, n-C12:0) (LPLIPAL1E120), EC 3.1.1.5
   1-Acyl-sn-glycero-3-phosphoethanolamine (n-C12:0) + H2O → laurate + sn-Glycero-3-phosphoethanolamine + H+  (cytosol)
   Genes: WP_026017921.1 or NFO_RS08495

162. Glycerophosphodiester phosphodiesterase (Glycerophosphoethanolamine) (GPDDA2), EC 3.1.4.46
   sn-Glycero-3-phosphoethanolamine + H2O → Ethanolamine + Glycerol 3-phosphate + H+  (cytosol)
   Genes: (WP_019080157.1 or NFO_RS08310 or NFO_RS16655 or WP_019081357.1 or WP_019079649.1 or NFO_RS04900 or WP_019079426.1 or WP_019080184.1) or NFO_RS08485

163. Lysophospholipase L1 (2-acylglycerophosphoethanolamine, n-C14:0) (LPLIPAL1E140), EC 3.1.1.5
   1-Acyl-sn-glycero-3-phosphoethanolamine (n-C14:0) + H2O → sn-Glycero-3-phosphoethanolamine + H+ + tetradecanoate (n-C14:0)  (cytosol)
   Genes: NFO_RS08495 or WP_026017921.1

164. Lysophospholipase L1 (2-acylglycerophosphoethanolamine, n-C14:1) (LPLIPAL1E141), EC 3.1.1.5
   1-Acyl-sn-glycero-3-phosphoethanolamine (n-C14:1) + H2O → sn-Glycero-3-phosphoethanolamine + H+ + tetradecenoate (n-C14:1)  (cytosol)
   Genes: NFO_RS08495 or WP_026017921.1

165. Lysophospholipase L1 (2-acylglycerophosphoethanolamine, n-C16:0) (LPLIPAL1E160), EC 3.1.1.5
   1-Acyl-sn-glycero-3-phosphoethanolamine (n-C16:0) + H2O → sn-Glycero-3-phosphoethanolamine + H+ + Hexadecanoate (n-C16:0)  (cytosol)
   Genes: WP_026017921.1 or NFO_RS08495

166. Lysophospholipase L1 (2-acylglycerophosphoethanolamine, n-C16:1) (LPLIPAL1E161), EC 3.1.1.5
   1-Acyl-sn-glycero-3-phosphoethanolamine (n-C16:1) + H2O → sn-Glycero-3-phosphoethanolamine + H+ + Hexadecenoate (n-C16:1)  (cytosol)
   Genes: NFO_RS08495 or WP_026017921.1

167. Lysophospholipase L1 (2-acylglycerophosphoethanolamine, n-C18:0) (LPLIPAL1E180), EC 3.1.1.5
   1-Acyl-sn-glycero-3-phosphoethanolamine (n-C18:0) + H2O → sn-Glycero-3-phosphoethanolamine + H+ + octadecanoate (n-C18:0)  (cytosol)
   Genes: NFO_RS08495 or WP_026017921.1

168. Lysophospholipase L1 (2-acylglycerophosphoethanolamine, n-C18:1) (LPLIPAL1E181), EC 3.1.1.5
   1-Acyl-sn-glycero-3-phosphoethanolamine (n-C18:1) + H2O → sn-Glycero-3-phosphoethanolamine + H+ + octadecenoate (n-C18:1)  (cytosol)
   Genes: NFO_RS08495 or WP_026017921.1

169. Lysophospholipase L1 (2-acylglycerophosphoglycerol, n-C12:0) (LPLIPAL1G120), EC 3.1.1.5
   1-Acyl-sn-glycero-3-phosphoglycerol (n-C12:0) + H2O → laurate + Glycerophosphoglycerol + H+  (cytosol)
   Genes: WP_026017921.1 or NFO_RS08495

170. Glycerophosphodiester phosphodiesterase (Glycerophosphoglycerol) (GPDDA4), EC 3.1.4.46
   Glycerophosphoglycerol + H2O → Glycerol 3-phosphate + Glycerol + H+  (cytosol)
   Genes: (NFO_RS04900 or WP_019079426.1 or WP_019079649.1 or WP_019081357.1 or NFO_RS16655 or NFO_RS08310 or WP_019080157.1 or WP_019080184.1) or NFO_RS08485

171. Lysophospholipase L1 (2-acylglycerophosphoglycerol, n-C14:0) (LPLIPAL1G140), EC 3.1.1.5
   1-Acyl-sn-glycero-3-phosphoglycerol (n-C14:0) + H2O → Glycerophosphoglycerol + H+ + tetradecanoate (n-C14:0)  (cytosol)
   Genes: WP_026017921.1 or NFO_RS08495

172. Lysophospholipase L1 (2-acylglycerophosphoglycerol, n-C14:1) (LPLIPAL1G141), EC 3.1.1.5
   1-Acyl-sn-glycero-3-phosphoglycerol (n-C14:1) + H2O → Glycerophosphoglycerol + H+ + tetradecenoate (n-C14:1)  (cytosol)
   Genes: WP_026017921.1 or NFO_RS08495

173. Lysophospholipase L1 (2-acylglycerophosphoglycerol, n-C16:0) (LPLIPAL1G160), EC 3.1.1.5
   1-Acyl-sn-glycero-3-phosphoglycerol (n-C16:0) + H2O → Glycerophosphoglycerol + H+ + Hexadecanoate (n-C16:0)  (cytosol)
   Genes: NFO_RS08495 or WP_026017921.1

174. Lysophospholipase L1 (2-acylglycerophosphoglycerol, n-C16:1) (LPLIPAL1G161), EC 3.1.1.5
   1-Acyl-sn-glycero-3-phosphoglycerol (n-C16:1) + H2O → Glycerophosphoglycerol + H+ + Hexadecenoate (n-C16:1)  (cytosol)
   Genes: WP_026017921.1 or NFO_RS08495

175. Lysophospholipase L1 (2-acylglycerophosphoglycerol, n-C18:0) (LPLIPAL1G180), EC 3.1.1.5
   1-Acyl-sn-glycero-3-phosphoglycerol (n-C18:0) + H2O → Glycerophosphoglycerol + H+ + octadecanoate (n-C18:0)  (cytosol)
   Genes: NFO_RS08495 or WP_026017921.1

176. Lysophospholipase L1 (2-acylglycerophosphoglycerol, n-C18:1) (LPLIPAL1G181), EC 3.1.1.5
   1-Acyl-sn-glycero-3-phosphoglycerol (n-C18:1) + H2O → Glycerophosphoglycerol + H+ + octadecenoate (n-C18:1)  (cytosol)
   Genes: WP_026017921.1 or NFO_RS08495

177. Lysophospholipase L2 (2-acylglycerophosphotidate, n-C12:0) (LPLIPAL2A120), EC 3.1.1.5
   2-dodecanoyl-sn-glycerol 3-phosphate + H2O → laurate + Glycerol 3-phosphate + 2 H+  (cytosol)
   Genes: NFO_RS08495 or WP_026017921.1

178. Lysophospholipase L2 (2-acylglycerophosphotidate, n-C14:0) (LPLIPAL2A140), EC 3.1.1.5
   2-tetradecanoyl-sn-glycerol 3-phosphate + H2O → Glycerol 3-phosphate + 2 H+ + tetradecanoate (n-C14:0)  (cytosol)
   Genes: WP_026017921.1 or NFO_RS08495

179. Lysophospholipase L2 (2-acylglycerophosphotidate, n-C14:1) (LPLIPAL2A141), EC 3.1.1.5
   2-tetradec-7-enoyl-sn-glycerol 3-phosphate + H2O → Glycerol 3-phosphate + 2 H+ + tetradecenoate (n-C14:1)  (cytosol)
   Genes: NFO_RS08495 or WP_026017921.1

180. Lysophospholipase L2 (2-acylglycerophosphotidate, n-C16:0) (LPLIPAL2A160), EC 3.1.1.5
   2-hexadecanoyl-sn-glycerol 3-phosphate + H2O → Glycerol 3-phosphate + 2 H+ + Hexadecanoate (n-C16:0)  (cytosol)
   Genes: WP_026017921.1 or NFO_RS08495

181. Lysophospholipase L2 (2-acylglycerophosphotidate, n-C16:1) (LPLIPAL2A161), EC 3.1.1.5
   2-hexadec-9-enoyl-sn-glycerol 3-phosphate + H2O → Glycerol 3-phosphate + 2 H+ + Hexadecenoate (n-C16:1)  (cytosol)
   Genes: NFO_RS08495 or WP_026017921.1

182. Lysophospholipase L2 (2-acylglycerophosphotidate, n-C18:0) (LPLIPAL2A180), EC 3.1.1.5
   2-octadecanoyl-sn-glycerol 3-phosphate + H2O → Glycerol 3-phosphate + 2 H+ + octadecanoate (n-C18:0)  (cytosol)
   Genes: WP_026017921.1 or NFO_RS08495

183. Lysophospholipase L2 (2-acylglycerophosphotidate, n-C18:1) (LPLIPAL2A181), EC 3.1.1.5
   2-octadec-11-enoyl-sn-glycerol 3-phosphate + H2O → Glycerol 3-phosphate + 2 H+ + octadecenoate (n-C18:1)  (cytosol)
   Genes: WP_026017921.1 or NFO_RS08495

184. Lysophospholipase L2 (2-acylglycerophosphoethanolamine, n-C12:0) (LPLIPAL2E120), EC 3.1.1.5
   2-Acyl-sn-glycero-3-phosphoethanolamine (n-C12:0) + H2O → laurate + sn-Glycero-3-phosphoethanolamine + H+  (cytosol)
   Genes: NFO_RS08495 or WP_026017921.1

185. Lysophospholipase L2 (2-acylglycerophosphoethanolamine, n-C14:0) (LPLIPAL2E140), EC 3.1.1.5
   2-Acyl-sn-glycero-3-phosphoethanolamine (n-C14:0) + H2O → sn-Glycero-3-phosphoethanolamine + H+ + tetradecanoate (n-C14:0)  (cytosol)
   Genes: WP_026017921.1 or NFO_RS08495

186. Lysophospholipase L2 (2-acylglycerophosphoethanolamine, n-C14:1) (LPLIPAL2E141), EC 3.1.1.5
   2-Acyl-sn-glycero-3-phosphoethanolamine (n-C14:1) + H2O → sn-Glycero-3-phosphoethanolamine + H+ + tetradecenoate (n-C14:1)  (cytosol)
   Genes: NFO_RS08495 or WP_026017921.1

187. Lysophospholipase L2 (2-acylglycerophosphoethanolamine, n-C16:0) (LPLIPAL2E160), EC 3.1.1.5
   2-Acyl-sn-glycero-3-phosphoethanolamine (n-C16:0) + H2O → sn-Glycero-3-phosphoethanolamine + H+ + Hexadecanoate (n-C16:0)  (cytosol)
   Genes: NFO_RS08495 or WP_026017921.1

188. Lysophospholipase L2 (2-acylglycerophosphoethanolamine, n-C16:1) (LPLIPAL2E161), EC 3.1.1.5
   2-Acyl-sn-glycero-3-phosphoethanolamine (n-C16:1) + H2O → sn-Glycero-3-phosphoethanolamine + H+ + Hexadecenoate (n-C16:1)  (cytosol)
   Genes: WP_026017921.1 or NFO_RS08495

189. Lysophospholipase L2 (2-acylglycerophosphoethanolamine, n-C18:0) (LPLIPAL2E180), EC 3.1.1.5
   2-Acyl-sn-glycero-3-phosphoethanolamine (n-C18:0) + H2O → sn-Glycero-3-phosphoethanolamine + H+ + octadecanoate (n-C18:0)  (cytosol)
   Genes: WP_026017921.1 or NFO_RS08495

190. Lysophospholipase L2 (2-acylglycerophosphoethanolamine, n-C18:1) (LPLIPAL2E181), EC 3.1.1.5
   2-Acyl-sn-glycero-3-phosphoethanolamine (n-C18:1) + H2O → sn-Glycero-3-phosphoethanolamine + H+ + octadecenoate (n-C18:1)  (cytosol)
   Genes: NFO_RS08495 or WP_026017921.1

191. Lysophospholipase L2 (2-acylglycerophosphoglycerol, n-C12:0) (LPLIPAL2G120), EC 3.1.1.5
   2-Acyl-sn-glycero-3-phosphoglycerol (n-C12:0) + H2O → laurate + Glycerophosphoglycerol + H+  (cytosol)
   Genes: NFO_RS08495 or WP_026017921.1

192. Lysophospholipase L2 (2-acylglycerophosphoglycerol, n-C14:0) (LPLIPAL2G140), EC 3.1.1.5
   2-Acyl-sn-glycero-3-phosphoglycerol (n-C14:0) + H2O → Glycerophosphoglycerol + H+ + tetradecanoate (n-C14:0)  (cytosol)
   Genes: WP_026017921.1 or NFO_RS08495

193. Lysophospholipase L2 (2-acylglycerophosphoglycerol, n-C14:1) (LPLIPAL2G141), EC 3.1.1.5
   2-Acyl-sn-glycero-3-phosphoglycerol (n-C14:1) + H2O → Glycerophosphoglycerol + H+ + tetradecenoate (n-C14:1)  (cytosol)
   Genes: NFO_RS08495 or WP_026017921.1

194. Lysophospholipase L2 (2-acylglycerophosphoglycerol, n-C16:0) (LPLIPAL2G160), EC 3.1.1.5
   2-Acyl-sn-glycero-3-phosphoglycerol (n-C16:0) + H2O → Glycerophosphoglycerol + H+ + Hexadecanoate (n-C16:0)  (cytosol)
   Genes: NFO_RS08495 or WP_026017921.1

195. Lysophospholipase L2 (2-acylglycerophosphoglycerol, n-C16:1) (LPLIPAL2G161), EC 3.1.1.5
   2-Acyl-sn-glycero-3-phosphoglycerol (n-C16:1) + H2O → Glycerophosphoglycerol + H+ + Hexadecenoate (n-C16:1)  (cytosol)
   Genes: WP_026017921.1 or NFO_RS08495

196. Lysophospholipase L2 (2-acylglycerophosphoglycerol, n-C18:0) (LPLIPAL2G180), EC 3.1.1.5
   2-Acyl-sn-glycero-3-phosphoglycerol (n-C18:0) + H2O → Glycerophosphoglycerol + H+ + octadecanoate (n-C18:0)  (cytosol)
   Genes: NFO_RS08495 or WP_026017921.1

197. Lysophospholipase L2 (2-acylglycerophosphoglycerol, n-C18:1) (LPLIPAL2G181), EC 3.1.1.5
   2-Acyl-sn-glycero-3-phosphoglycerol (n-C18:1) + H2O → Glycerophosphoglycerol + H+ + octadecenoate (n-C18:1)  (cytosol)
   Genes: WP_026017921.1 or NFO_RS08495

198. Serine-phosphoethanolamine ethanolaminephosphohydrolase (SERPEAPH)
   H2O + Serine phosphoethanolamine ⇌ O-phosphonatoethanaminium(1-) + H+ + L-serine  (cytosol)
   Genes: NFO_RS15225 or NFO_RS01540 or WP_019081152.1

199. Phosphoethanolamine Cytidyltransferase (PETHCT), EC 2.7.7.14
   CTP + O-phosphonatoethanaminium(1-) + H+ → CDP-ethanolamine(1-) + Diphosphate  (cytosol)
   Genes: NFO_RS15545

200. Alkyl Acylglycerol Phosphoethanolamine Transferase (AGLPET)
   1-alkyl 2-acylglycerol + CDP-ethanolamine(1-) + H+ → 1-alkyl 2-acylglycerol 3-phosphoethanolamine + CMP + H2O  (cytosol)
   Genes: NFO_RS10845 or WP_005156870.1

201. S-Adenosyl-L-Methionine:Ethanolamine-Phosphate N-Methyltransferase (r0480), EC 2.1.1.103
   S-Adenosyl-L-methionine + O-phosphonatoethanaminium(1-) ⇌ N-methylethanolaminium phosphate(1-) + S-Adenosyl-L-homocysteine + H+  (cytosol)
   Genes: WP_019080997.1 or WP_019081588.1 or WP_005176188.1

202. CTP:N-methylethanolamine-phosphate cytidylyltransferase (MEAPCT)
   N-methylethanolaminium phosphate(1-) + CTP + H+ ⇌ CDP-N-methylethanolamine + Diphosphate  (cytosol)
   Genes: WP_019080443.1 or NFO_RS10360